Glutamate Metabolism in an organism or community that the file does not name
Subsystem of 133 (SBRG/bigg_models), a genome-scale metabolic model of an organism or community that the file does not name. It holds 5 reactions and 8 genes.

- H2O + L-Glutamine -> Ammonium + L-Glutamate in the periplasm. Glutaminase (EC 1.4.1.13, 1.4.7.1, 3.5.1.2), encoded by ECH74115_4260.
- L-Glutamate + Ammonium + ATP -> ADP + H+ + Phosphate + L-Glutamine in the cytosol. Glutamine synthetase (EC 6.3.1.2), encoded by ECH74115_5316 or ECH74115_1939.
- H2O + L-Glutamine -> Ammonium + L-Glutamate in the cytosol. Glutaminase (EC 1.4.1.13, 1.4.7.1, 3.5.1.2), encoded by ECH74115_2541 or ECH74115_0578 or ECH74115_2137.
- H+ + L-Glutamate -> CO2 + 4-Aminobutanoate in the cytosol. Glutamate Decarboxylase (EC 4.1.1.15), encoded by ECH74115_2106 or ECH74115_2106.
- L-Glutamate + NADP+ + H2O <-> NADPH + Ammonium + H+ + 2-Oxoglutarate in the cytosol. Glutamate dehydrogenase (NADP) (EC 1.4.1.13, 1.4.1.3, 1.4.1.4), encoded by ECH74115_2481.